A KEGG organism pathway
Organism: Lysinibacillus sp. Ag94 (Prokaryotes > Bacteria > Bacilli > Lysinibacillus)
Projected from a reference pathway through KEGG orthologs, so not all of it need apply to this organism.
Only part of this genome's gene assignments is listed here.

[Reactions]
- Ammonia => L-Glutamine. ATP + L-Glutamate + Ammonia <=> ADP + Orthophosphate + L-Glutamine (R00253, EC 6.3.1.2). Catalysed by glutamine synthetase: glnA (MY533_05305), glnA (MY533_05725).
- L-Glutamate <=> Ammonia. L-Glutamate + NADP+ + H2O <=> 2-Oxoglutarate + Ammonia + NADPH + H+ (R00248, EC 1.4.1.4). Catalysed by glutamate dehydrogenase (NADP+): gdhA (MY533_07205).

Name of this pathway: Nitrogen metabolism - Lysinibacillus sp. Ag94
KEGG pathway lyq00910
Class: Metabolism > Energy metabolism
